SRR22360819_bin.20 (ParkinsonLab/Chicken_microbiome): inosine 5'-phosphate degradation
Organism: an organism or community that the file does not name
3 reactions and 1 gene.

- Phosphate + Deoxyguanosine <=> Guanine + deoxyribose-1-phosphate in the cytosol. Deoxyguanosine:orthophosphate ribosyltransferase (EC 2.4.2.2, 2.4.2.4), encoded by k141_20910_4548_5846. KEGG R01969; MetaNetX MNXR103346.
- Phosphate + Deoxyuridine <=> Uracil + deoxyribose-1-phosphate in the cytosol. deoxyuridine:orthophosphate 2-deoxy-D-ribosyltransferase (EC 2.4.2.2, 2.4.2.4), encoded by k141_20910_4548_5846. KEGG R02484; MetaNetX MNXR97818.
- Phosphate + Deoxyinosine <=> deoxyribose-1-phosphate + HYXN in the cytosol. Deoxyinosine:orthophosphate ribosyltransferase (EC 2.4.2.2, 2.4.2.4), encoded by k141_20910_4548_5846. KEGG R02748; MetaNetX MNXR103348.